AGORA2 Haemophilus influenzae R2846: genome-scale metabolic model of Haemophilus influenzae R2846 (version 2.01)
AGORA2 reconstructs the metabolism of human-associated microbes: drafts from KBase/ModelSEED refined with the DEMETER pipeline (Heinken et al. 2023, PMID 36658342).

The model has 1452 reactions, 1269 metabolites and 593 genes. Metabolites by compartment: cytoplasm 983, extracellular 143, periplasm 143.
Reactions are grouped by the subsystem they have in other AGORA2 strains.

Subsystems (reactions, genes):
- Transport, periplasmatic: 287, 0
- Glycerophospholipid metabolism: 176, 22
- Exchange/demand reaction: 157, 104
- Fatty acid synthesis: 115, 6
- Nucleotide interconversion: 72, 34
- Cell wall biosynthesis: 34, 21
- Folate metabolism: 30, 24
- Lipopolysaccharide biosynthesis: 30, 18
- Valine, leucine, and isoleucine metabolism: 23, 15
- Glycolysis/gluconeogenesis: 23, 23
- Respiration: 23, 7
- Methionine and cysteine metabolism: 21, 24
- Pyrimidine synthesis: 21, 15
- Ubiquinone and other terpenoid-quinone biosynthesis: 20, 12
- Arginine and proline metabolism: 19, 22
- Pyruvate metabolism: 18, 19
- Peptide metabolism: 18, 5
- Pentose phosphate pathway: 18, 15
- Citric acid cycle: 16, 22
- Biotin metabolism: 16, 8
- Glycine, serine, alanine, and threonine metabolism: 15, 17
- Vitamin B2 metabolism: 14, 13
- Terpenoid backbone biosynthesis: 14, 9
- Histidine metabolism: 13, 11
- Pyrimidine catabolism: 13, 8
- CoA synthesis: 12, 7
- Phenylalanine metabolism: 12, 15
- Fructose and mannose metabolism: 12, 11
- Vitamin B6 metabolism: 11, 11
- Tryptophan metabolism: 11, 11
- Aminosugar metabolism: 11, 11
- Purine synthesis: 11, 10
- Thiamine metabolism: 10, 8
- NAD metabolism: 10, 7
- Pentose and glucuronate interconversions: 9, 10
- Lysine metabolism: 8, 9
- Purine catabolism: 8, 7
- Vitamin B12 metabolism: 8, 0
- Urea cycle: 8, 2
- Alanine and aspartate metabolism: 8, 10
- Starch and sucrose metabolism: 7, 4
- Propanoate metabolism: 6, 10
- Sulfur metabolism: 6, 2
- Glutathione metabolism: 5, 6
- Drug metabolism: 5, 2
- Galactose metabolism: 5, 5
- Heme synthesis: 5, 1
- Fatty acid oxidation: 4, 3
- Nucleotide salvage pathway: 4, 5
- Glutamate metabolism: 4, 4
- Cholesterol metabolism: 4, 3
- Glyoxylate and dicarboxylate metabolism: 4, 6
- Tyrosine metabolism: 4, 6
- Methane metabolism: 3, 2
- Tetrahydrobiopterin metabolism: 3, 2
- Inositol phosphate metabolism: 3, 1
- ROS detoxification: 3, 3
- Beta-alanine metabolism: 2, 3
- Nucleotide sugar metabolism: 2, 1
- tRNA Charging: 2, 1
- Miscellaneous: 2, 2
- Others: 2, 2
- Reactions with no subsystem: 2, 0
- Aminobenzoate degradation: 1, 1
- N-glycan degradation: 1, 0
- Ascorbate and aldarate metabolism: 1, 1
- N-glycan metabolism: 1, 0
- Oxidative phosphorylation: 1, 1
- Carbon fixation in photosynthetic organisms: 1, 1
- Selenoamino acid metabolism: 1, 1
- Steroid metabolism: 1, 1
- Unassigned: 1, 2
- CoA catabolism: 1, 1

Biomass reaction biomass252: 0.0030965 10-Formyltetrahydrofolate + 0.0030965 2-Demethylmenaquinone 8 + 0.0030965 5-Methyltetrahydrofolate + 0.0030965 acyl carrier protein + 0.025011 Peptidoglycan polymer (n subunits) + 0.0030965 Adenosylcobalamin + 0.42793 L-alanine + 0.0030965 S-Adenosyl-L-methionine + 0.2467 L-arginine + 0.20083 L-asparagine + 0.20083 L-aspartate + 40.1102 ATP + 0.0030965 calcium(2+) + 0.0030965 Chloride + 0.010648 cardiolipin (tetraoctadecanoyl, n-C18:0) + 0.010648 cardiolipin (14-methyl-hexadecanoyl, anteiso-C17) + 0.010648 cardiolipin (15-methyl-hexadecanoyl, iso-C17) + 0.0030965 Coenzyme A + 0.0030965 Co2+ + 0.025011 core oligosaccharide lipid A + 0.084104 CTP + 0.0030965 Cu2+ + 0.076146 L-cysteine + 0.019863 dATP + 0.012183 dCTP + 0.012183 dGTP + DNA replication + 0.02504 dTDP-L-rhamnose + 0.019863 dTTP + 0.0030965 Flavin adenine dinucleotide oxidized + 0.0030965 Fe2+ + 0.0030965 Fe3+ + 0.21909 L-glutamine + 0.21909 L-glutamate + 0.50987 Glycine + 0.0030965 Reduced glutathione + 0.13541 GTP + 35.5403 Water + 0.079264 L-histidine + 0.2418 L-isoleucine + 0.0030965 potassium + 0.02504 KDO(2)-lipid IV(A) with laurate + 0.37539 L-leucine + 0.28544 L-lysine + 0.1278 L-methionine + 0.0030965 magnesium + 0.0030965 Mn2+ + 0.0030965 Menaquinone 8 + 0.0030965 Nicotinamide adenine dinucleotide + 0.0030965 Nicotinamide adenine dinucleotide phosphate + 0.010648 phosphatidylethanolamine (dioctadecanoyl, n-C18:0) + 0.010648 Phosphatidylethanolamine (14-methyl-hexadecanoyl, anteiso-C17) + 0.010648 Phosphatidylethanolamine (15-methyl-hexadecanoyl, iso-C17) + 0.010648 Phosphatidylglycerol (dioctadecanoyl, n-C18:0) + 0.010648 Phosphatidylglycerol (14-methyl-hexadecanoyl, anteiso-C17) + 0.010648 Phosphatidylglycerol (15-methyl-hexadecanoyl, iso-C17) + 0.15452 L-phenylalanine + 0.0030965 Protoheme + 0.18435 L-proline + Protein biosynthesis + 0.0030965 Putrescine + 0.0030965 Pyridoxal 5-phosphate + 0.0030965 Ubiquinone-8 + 0.0030965 Riboflavin + RNA transcription + 0.17946 L-serine + 0.0030965 Siroheme + 0.0030965 sulfate + 0.0030965 Spermidine + 0.0030965 5,6,7,8-Tetrahydrofolate + 0.0030965 Thiamine diphosphate + 0.21107 L-threonine + 0.047202 L-tryptophan + 0.12068 L-tyrosine + 0.025011 Undecaprenyl diphosphate + 0.090832 UTP + 0.35223 L-valine + 0.0030965 Zinc => 0.025011 Peptidoglycan polymer (n-1 subunits) + 40 ADP + 0.0030965 apoprotein + Produced biomass + 0.0030965 Cobinamide + 0.0030965 5,6-Dimethylbenzimidazole + 40 proton + 39.9969 hydrogenphosphate + 0.48461 Diphosphate